A KEGG organism pathway
Organism: Acinetobacter baumannii BJAB0715 (Prokaryotes > Bacteria > other Gammaproteobacteria > Acinetobacter) (part 2 of 2)
Derived from the reference map by orthology, which does not show that the pathway is active here.

## Further reactions
  L-Glutamyl-tRNA(Glu) <=> (S)-4-Amino-5-oxopentanoate. L-Glutamyl-tRNA(Glu) + NADPH + H+ <=> (S)-4-Amino-5-oxopentanoate + tRNA(Glu) + NADP+ (R04109, EC 1.2.1.70). Catalysed by glutamyl-tRNA reductase: BJAB0715_00826.
  (S)-4-Amino-5-oxopentanoate <=> 5-Aminolevulinate. 5-Aminolevulinate <=> (S)-4-Amino-5-oxopentanoate (R02272, EC 5.4.3.8). Catalysed by glutamate-1-semialdehyde 2,1-aminomutase: BJAB0715_02852.
  5-Aminolevulinate <=> Porphobilinogen. 2 5-Aminolevulinate <=> Porphobilinogen + 2 H2O (R00036, EC 4.2.1.24). Catalysed by porphobilinogen synthase: BJAB0715_00892.
  Porphobilinogen <=> Hydroxymethylbilane. 4 Porphobilinogen + H2O <=> Hydroxymethylbilane + 4 Ammonia (R00084, EC 2.5.1.61). Catalysed by hydroxymethylbilane synthase: BJAB0715_00309.
  Hydroxymethylbilane <=> Uroporphyrinogen III. Hydroxymethylbilane <=> Uroporphyrinogen III + H2O (R03165, EC 4.2.1.75). Catalysed by uroporphyrinogen-III synthase: BJAB0715_00310.
  Uroporphyrinogen III <=> Precorrin 2. 2 S-Adenosyl-L-methionine + Uroporphyrinogen III <=> 2 S-Adenosyl-L-homocysteine + Precorrin 2 (R03194, EC 2.1.1.107). Catalysed by uroporphyrin-III C-methyltransferase / precorrin-2 dehydrogenase / sirohydrochlorin ferrochelatase: BJAB0715_03104.
  Precorrin 2 <=> Sirohydrochlorin. Precorrin 2 + NAD+ <=> Sirohydrochlorin + NADH + H+ (R03947, EC 1.3.1.76). Catalysed by uroporphyrin-III C-methyltransferase / precorrin-2 dehydrogenase / sirohydrochlorin ferrochelatase: BJAB0715_03104.
  Isocitrate <=> Glyoxylate. Isocitrate <=> Succinate + Glyoxylate (R00479, EC 4.1.3.1). Catalysed by isocitrate/methylisocitrate lyase: BJAB0715_01121.
  3-Phospho-D-glycerate <=> 3-Phosphonooxypyruvate. 3-Phospho-D-glycerate + NAD+ <=> 3-Phosphonooxypyruvate + NADH + H+ (R01513, EC 1.1.1.95). Catalysed by D-3-phosphoglycerate dehydrogenase / 2-oxoglutarate reductase: BJAB0715_03509.
  D-Glyceraldehyde 3-phosphate <=> 3-Phospho-D-glycerate. D-Glyceraldehyde 3-phosphate + NADP+ + H2O <=> 3-Phospho-D-glycerate + NADPH + H+ (R01058, EC 1.2.1.9). Catalysed by glyceraldehyde-3-phosphate dehydrogenase (NADP+): BJAB0715_00528.
  D-Ribose 5-phosphate <=> 5-Phospho-alpha-D-ribose 1-diphosphate. ATP + D-Ribose 5-phosphate <=> AMP + 5-Phospho-alpha-D-ribose 1-diphosphate (R01049, EC 2.7.6.1). Catalysed by ribose-phosphate pyrophosphokinase: BJAB0715_00821, BJAB0715_02020.
  L-Serine <=> O-Acetyl-L-serine. L-Serine + Acetyl-CoA <=> O-Acetyl-L-serine + CoA (R00586, EC 2.3.1.30). Catalysed by serine O-acetyltransferase: BJAB0715_01630, BJAB0715_01683.
  Hydrogen sulfide + O-Acetyl-L-serine <=> Acetate + L-Cysteine. O-Acetyl-L-serine + Hydrogen sulfide <=> L-Cysteine + Acetate (R00897, EC 2.5.1.47). Catalysed by cysteine synthase: BJAB0715_00223.
  L-Serine <=> 5,10-Methylenetetrahydromethanopterin. L-Serine + 5,6,7,8-Tetrahydromethanopterin <=> 5,10-Methylenetetrahydromethanopterin + Glycine + H2O (R09099, EC 2.1.2.1). Catalysed by glycine hydroxymethyltransferase: BJAB0715_02709.
  2-Phospho-D-glycerate <=> 3-Phospho-D-glycerate (R01518, EC 5.4.2.12). Catalysed by 2,3-bisphosphoglycerate-independent phosphoglycerate mutase: BJAB0715_00280.
  alpha-D-Glucose 6-phosphate <=> beta-D-Fructose 6-phosphate (R02740, EC 5.3.1.9). Catalysed by glucose-6-phosphate isomerase: BJAB0715_00113.
  Toluate <=> cis-1,2-Dihydroxy-4-methylcyclohexa-3,5-diene-1-carboxylate. Toluate + Oxygen + NADPH + H+ <=> cis-1,2-Dihydroxy-4-methylcyclohexa-3,5-diene-1-carboxylate + NADP+ (R05291, EC 1.14.12.-). Catalysed by benzoate/toluate 1,2-dioxygenase subunit alpha: BJAB0715_01374; benzoate/toluate 1,2-dioxygenase subunit beta: BJAB0715_01373; benzoate/toluate 1,2-dioxygenase reductase component: BJAB0715_01372.
  cis-1,2-Dihydroxy-4-methylcyclohexa-3,5-diene-1-carboxylate <=> 4-Methylcatechol. cis-1,2-Dihydroxy-4-methylcyclohexa-3,5-diene-1-carboxylate + NADP+ <=> 4-Methylcatechol + CO2 + NADPH + H+ (R05293, EC 1.3.1.67). Catalysed by dihydroxycyclohexadiene carboxylate dehydrogenase: BJAB0715_01371.
  4-Maleylacetoacetate <=> 4-Fumarylacetoacetate (R03181, EC 5.2.1.2). Catalysed by maleylacetoacetate isomerase: BJAB0715_03799.
  3,4-Dihydroxybenzoate <=> 3-Carboxy-cis,cis-muconate. 3,4-Dihydroxybenzoate + Oxygen <=> 3-Carboxy-cis,cis-muconate (R01631, EC 1.13.11.3). Catalysed by protocatechuate 3,4-dioxygenase, alpha subunit: BJAB0715_02141; protocatechuate 3,4-dioxygenase, beta subunit: BJAB0715_02142.
  4-Hydroxybenzoate <=> 3,4-Dihydroxybenzoate. 4-Hydroxybenzoate + Oxygen + NADPH + H+ <=> 3,4-Dihydroxybenzoate + NADP+ + H2O (R01298, EC 1.14.13.2). Catalysed by p-hydroxybenzoate 3-monooxygenase: BJAB0715_01555.
  Benzoate <=> (1R,6S)-1,6-Dihydroxycyclohexa-2,4-diene-1-carboxylate. Benzoate + NADPH + H+ + Oxygen <=> (1R,6S)-1,6-Dihydroxycyclohexa-2,4-diene-1-carboxylate + NADP+ (R05622, EC 1.14.12.10). Catalysed by benzoate/toluate 1,2-dioxygenase subunit alpha: BJAB0715_01374; benzoate/toluate 1,2-dioxygenase subunit beta: BJAB0715_01373; benzoate/toluate 1,2-dioxygenase reductase component: BJAB0715_01372.
  S-(Hydroxymethyl)glutathione <=> S-Formylglutathione. S-(Hydroxymethyl)glutathione + NAD+ <=> S-Formylglutathione + NADH + H+ (R06983, EC 1.1.1.284). Catalysed by S-(hydroxymethyl)glutathione dehydrogenase / alcohol dehydrogenase: BJAB0715_01996.
  S-Formylglutathione <=> Formate. S-Formylglutathione + H2O <=> Formate + Glutathione (R00527, EC 3.1.2.12). Catalysed by S-formylglutathione hydrolase: BJAB0715_00692.
  D-Gluconic acid <=> 6-Phospho-D-gluconate. ATP + D-Gluconic acid <=> ADP + 6-Phospho-D-gluconate (R01737, EC 2.7.1.12). Catalysed by gluconokinase: BJAB0715_00527.
  D-Gluconic acid <=> 2-Keto-D-gluconic acid. D-Gluconic acid + NADP+ <=> 2-Keto-D-gluconic acid + NADPH + H+ (R01739, EC 1.1.1.215). Catalysed by glyoxylate/hydroxypyruvate/2-ketogluconate reductase: BJAB0715_02645.
  L-Aspartate 4-semialdehyde <=> (2S,4S)-4-Hydroxy-2,3,4,5-tetrahydrodipicolinate. L-Aspartate 4-semialdehyde + Pyruvate <=> (2S,4S)-4-Hydroxy-2,3,4,5-tetrahydrodipicolinate + H2O (R10147, EC 4.3.3.7). Catalysed by 4-hydroxy-tetrahydrodipicolinate synthase: BJAB0715_00250, BJAB0715_01023, BJAB0715_03807.
  L-2,4-Diaminobutanoate <=> 1,3-Diaminopropane. L-2,4-Diaminobutanoate <=> 1,3-Diaminopropane + CO2 (R07650, EC 4.1.1.86). Catalysed by L-2,4-diaminobutyrate decarboxylase: BJAB0715_02840.
  3-Hydroxypimeloyl-CoA <=> 3-Oxopimeloyl-CoA. 3-Hydroxypimeloyl-CoA + NAD+ <=> 3-Oxopimeloyl-CoA + NADH + H+ (R05305, EC 1.1.1.35). Catalysed by 3-hydroxyacyl-CoA dehydrogenase / enoyl-CoA hydratase / 3-hydroxybutyryl-CoA epimerase: BJAB0715_03253; 3-hydroxyacyl-CoA dehydrogenase / enoyl-CoA hydratase / 3-hydroxybutyryl-CoA epimerase / enoyl-CoA isomerase: BJAB0715_00348.
  3-Oxopimeloyl-CoA <=> Glutaryl-CoA. 3-Oxopimeloyl-CoA + CoA <=> Glutaryl-CoA + Acetyl-CoA (R05586, EC 2.3.1.16). Catalysed by acetyl-CoA acyltransferase: BJAB0715_00347.
  Xanthine <=> Urate. Xanthine + NAD+ + H2O <=> Urate + NADH + H+ (R02103, EC 1.17.1.4). Catalysed by xanthine dehydrogenase small subunit: BJAB0715_02768; xanthine dehydrogenase large subunit: BJAB0715_02767.
  5-Hydroxyisourate <=> 5-Hydroxy-2-oxo-4-ureido-2,5-dihydro-1H-imidazole-5-carboxylate. 5-Hydroxyisourate + H2O <=> 5-Hydroxy-2-oxo-4-ureido-2,5-dihydro-1H-imidazole-5-carboxylate (R06601, EC 3.5.2.17). Catalysed by 5-hydroxyisourate hydrolase: BJAB0715_02600, BJAB0715_03734.
  5-Hydroxy-2-oxo-4-ureido-2,5-dihydro-1H-imidazole-5-carboxylate <=> (S)-Allantoin. 5-Hydroxy-2-oxo-4-ureido-2,5-dihydro-1H-imidazole-5-carboxylate <=> (S)-Allantoin + CO2 (R06604, EC 4.1.1.97). Catalysed by 2-oxo-4-hydroxy-4-carboxy-5-ureidoimidazoline decarboxylase: BJAB0715_03733.
  (S)-Allantoin <=> Allantoate. (S)-Allantoin + H2O <=> Allantoate (R02425, EC 3.5.2.5). Catalysed by allantoinase: BJAB0715_03732.
  Allantoate <=> (S)-Ureidoglycolate + Urea. Allantoate + H2O <=> (S)-Ureidoglycolate + Urea (R02422, EC 3.5.3.4). Catalysed by allantoicase: BJAB0715_03738.
  Urea <=> HCO3- + Ammonia. Urea + 2 H2O <=> HCO3- + 2 Ammonia (R13420, EC 3.5.1.5). Catalysed by urease subunit alpha: BJAB0715_01128; urease subunit beta: BJAB0715_01127; urease subunit gamma: BJAB0715_01126.
  Ammonia <=> L-Glutamine. ATP + L-Glutamate + Ammonia <=> ADP + Orthophosphate + L-Glutamine (R00253, EC 6.3.1.2). Catalysed by glutamine synthetase: BJAB0715_02756.
  (S)-Allantoin <=> (R)(-)-Allantoin (R03925, EC 5.1.99.3). Catalysed by allantoin racemase: BJAB0715_01667.
  Urate <=> 5-Hydroxyisourate. Urate + NADH + H+ + Oxygen <=> 5-Hydroxyisourate + NAD+ + H2O (R09514, EC 1.14.13.113). Catalysed by FAD-dependent urate hydroxylase: BJAB0715_03737.
  Acrylic acid <=> Acrylamide. Acrylic acid + Ammonia <=> Acrylamide + H2O (R05551, EC 3.5.1.4). Catalysed by amidase: BJAB0715_02122.
  3'-Phosphoadenylyl sulfate <=> Adenylyl sulfate. 3'-Phosphoadenylyl sulfate + H2O <=> Adenylyl sulfate + Orthophosphate (R00508, EC 3.1.3.7). Catalysed by 3'(2'), 5'-bisphosphate nucleotidase: BJAB0715_01825.
  O-Succinyl-L-homoserine + Hydrogen sulfide <=> L-Homocysteine + Succinate (R01288, EC 2.5.1.-). Catalysed by O-succinylhomoserine sulfhydrylase: BJAB0715_01900.
  Hydrogen sulfide <=> Polysulfide. n Hydrogen sulfide + n Quinone <=> Polysulfide + n Hydroquinone (R10152, EC 1.8.5.4). Catalysed by sulfide:quinone oxidoreductase: BJAB0715_01928.
  3-Oxoadipate <=> 3-Oxoadipyl-CoA. Succinyl-CoA + 3-Oxoadipate <=> Succinate + 3-Oxoadipyl-CoA (R02990, EC 2.8.3.6). Catalysed by 3-oxoadipate CoA-transferase, alpha subunit: BJAB0715_01579, BJAB0715_02105, BJAB0715_02149; 3-oxoadipate CoA-transferase, beta subunit: BJAB0715_01580, BJAB0715_02106, BJAB0715_02148.
  Thiosulfate <=> Sulfite. Thiosulfate + Cyanide ion <=> Sulfite + Thiocyanate (R01931, EC 2.8.1.1). Catalysed by thiosulfate/3-mercaptopyruvate sulfurtransferase: BJAB0715_03769.
  D-Glucose 1-phosphate <=> UDP-glucose. UTP + D-Glucose 1-phosphate <=> Diphosphate + UDP-glucose (R00289, EC 2.7.7.9). Catalysed by UTP--glucose-1-phosphate uridylyltransferase: BJAB0715_00111.
  UDP-glucose <=> UDP-glucuronate. UDP-glucose + H2O + 2 NAD+ <=> UDP-glucuronate + 2 NADH + 2 H+ (R00286, EC 1.1.1.22). Catalysed by UDPglucose 6-dehydrogenase: BJAB0715_00112.
  O-Phospho-L-serine <=> L-Serine. O-Phospho-L-serine + H2O <=> L-Serine + Orthophosphate (R00582, EC 3.1.3.3). Catalysed by phosphoserine phosphatase: BJAB0715_03774; phosphoserine / homoserine phosphotransferase: BJAB0715_03175.
  (R)-Lactate <=> Pyruvate. (R)-Lactate + NAD+ <=> Pyruvate + NADH + H+ (R00704, EC 1.1.1.28). Catalysed by D-lactate dehydrogenase (quinone): BJAB0715_00119.
  Ethanol <=> Acetaldehyde. Ethanol + NADP+ <=> Acetaldehyde + NADPH + H+ (R00746, EC 1.1.1.2). Catalysed by alcohol/geraniol dehydrogenase (NADP+): BJAB0715_03822; alcohol dehydrogenase (NADP+): BJAB0715_02047.
  Ethanol <=> Acetaldehyde. Ethanol + NAD+ <=> Acetaldehyde + NADH + H+ (R00754, EC 1.1.1.1). Catalysed by alcohol dehydrogenase: BJAB0715_02302, BJAB0715_03099; S-(hydroxymethyl)glutathione dehydrogenase / alcohol dehydrogenase: BJAB0715_01996; alcohol dehydrogenase: BJAB0715_02408.
  D-Fructose 1-phosphate <=> Glycerone phosphate. D-Fructose 1-phosphate <=> Glycerone phosphate + D-Glyceraldehyde (R02568, EC 4.1.2.13). Catalysed by fructose-bisphosphate aldolase, class II: BJAB0715_01776.
  alpha-D-Glucose <=> beta-D-Glucose (R01602, EC 5.1.3.3). Catalysed by aldose 1-epimerase: BJAB0715_01079.
  D-Glucose 1-phosphate <=> alpha-D-Glucose 6-phosphate (R00959, EC 5.4.2.2). Catalysed by phosphomannomutase / phosphoglucomutase: BJAB0715_00873.
  Butanoyl-CoA <=> Crotonoyl-CoA. Butanoyl-CoA + FAD <=> FADH2 + Crotonoyl-CoA (R01175, EC 1.3.8.1). Catalysed by butyryl-CoA dehydrogenase: BJAB0715_00153.
  Cholesterol <=> Cholest-4-en-3-one. Cholesterol + Oxygen <=> Cholest-4-en-3-one + Hydrogen peroxide (R01459, EC 1.1.3.6). Catalysed by cholesterol oxidase: BJAB0715_01312.
  Pyridoxamine <=> Pyridoxal. Pyridoxamine + H2O + Oxygen <=> Pyridoxal + Ammonia + Hydrogen peroxide (R01710, EC 1.4.3.5). Catalysed by pyridoxamine 5'-phosphate oxidase: BJAB0715_03699.
  Pyridoxine <=> Pyridoxal. Pyridoxine + Oxygen <=> Pyridoxal + Hydrogen peroxide (R01711, EC 1.4.3.5). Catalysed by pyridoxamine 5'-phosphate oxidase: BJAB0715_03699.
  L-Homoserine <=> O-Phospho-L-homoserine. ATP + L-Homoserine <=> ADP + O-Phospho-L-homoserine (R01771, EC 2.7.1.39). Catalysed by phosphoserine / homoserine phosphotransferase: BJAB0715_03175; homoserine kinase type II: BJAB0715_03598.
  O-Phospho-L-homoserine <=> L-Threonine. O-Phospho-L-homoserine + H2O <=> L-Threonine + Orthophosphate (R01466, EC 4.2.3.1). Catalysed by threonine synthase: BJAB0715_00286.
  L-Homoserine <=> L-Aspartate 4-semialdehyde. L-Homoserine + NAD+ <=> L-Aspartate 4-semialdehyde + NADH + H+ (R01773, EC 1.1.1.3). Catalysed by homoserine dehydrogenase: BJAB0715_00287, BJAB0715_01930.
  L-Homoserine <=> L-Aspartate 4-semialdehyde. L-Homoserine + NADP+ <=> L-Aspartate 4-semialdehyde + NADPH + H+ (R01775, EC 1.1.1.3). Catalysed by homoserine dehydrogenase: BJAB0715_00287, BJAB0715_01930.
  L-Homoserine <=> O-Succinyl-L-homoserine. Succinyl-CoA + L-Homoserine <=> CoA + O-Succinyl-L-homoserine (R01777, EC 2.3.1.46). Catalysed by homoserine O-acetyltransferase/O-succinyltransferase: BJAB0715_00512.
  N-Succinyl-LL-2,6-diaminoheptanedioate <=> LL-2,6-Diaminoheptanedioate. N-Succinyl-LL-2,6-diaminoheptanedioate + H2O <=> Succinate + LL-2,6-Diaminoheptanedioate (R02734, EC 3.5.1.18). Catalysed by succinyl-diaminopimelate desuccinylase: BJAB0715_03208.
  LL-2,6-Diaminoheptanedioate <=> meso-2,6-Diaminoheptanedioate (R02735, EC 5.1.1.7). Catalysed by diaminopimelate epimerase: BJAB0715_03005.
  meso-2,6-Diaminoheptanedioate <=> L-Lysine. meso-2,6-Diaminoheptanedioate <=> L-Lysine + CO2 (R00451, EC 4.1.1.20). Catalysed by diaminopimelate decarboxylase: BJAB0715_03006.
  4-Hydroxy-3-methoxy-benzaldehyde <=> Vanillate. 4-Hydroxy-3-methoxy-benzaldehyde + NAD+ + H2O <=> Vanillate + NADH + H+ (R05699, EC 1.2.1.67). Catalysed by vanillin dehydrogenase: BJAB0715_01300.
  Vanillate <=> 3,4-Dihydroxybenzoate. Vanillate + Oxygen + NADH + H+ <=> 3,4-Dihydroxybenzoate + NAD+ + H2O + Formaldehyde (R05274, EC 1.14.13.82). Catalysed by vanillate monooxygenase: BJAB0715_01306; vanillate monooxygenase ferredoxin subunit: BJAB0715_01305.
  L-Fuculose 1-phosphate <=> (S)-Lactaldehyde + Glycerone phosphate. L-Fuculose 1-phosphate <=> Glycerone phosphate + (S)-Lactaldehyde (R02262, EC 4.1.2.17). Catalysed by L-fuculose-phosphate aldolase: BJAB0715_00251.
  D-Fructose <=> D-Fructose 1-phosphate. Protein N(pi)-phospho-L-histidine + D-Fructose <=> Protein histidine + D-Fructose 1-phosphate (R03232, EC 2.7.1.202). Catalysed by fructose PTS system EIIBC or EIIC component: BJAB0715_02212.
  2-Carboxy-2,5-dihydro-5-oxofuran-2-acetate <=> 3-Carboxy-cis,cis-muconate (R03307, EC 5.5.1.2). Catalysed by 3-carboxy-cis,cis-muconate cycloisomerase: BJAB0715_02146.
  2-Carboxy-2,5-dihydro-5-oxofuran-2-acetate <=> 2-Oxo-2,3-dihydrofuran-5-acetate. 2-Carboxy-2,5-dihydro-5-oxofuran-2-acetate <=> 2-Oxo-2,3-dihydrofuran-5-acetate + CO2 (R03470, EC 4.1.1.44). Catalysed by 4-carboxymuconolactone decarboxylase: BJAB0715_02143, BJAB0715_02738.
  Geraniol <=> Geranial. Geraniol + NADP+ <=> Geranial + NADPH + H+ (R03581, EC 1.1.1.183). Catalysed by alcohol/geraniol dehydrogenase (NADP+): BJAB0715_03822.
  Geranoyl-CoA <=> 3-(4-Methylpent-3-en-1-yl)pent-2-enedioyl-CoA. ATP + Geranoyl-CoA + HCO3- <=> ADP + Orthophosphate + 3-(4-Methylpent-3-en-1-yl)pent-2-enedioyl-CoA (R03494, EC 6.4.1.5). Catalysed by geranyl-CoA carboxylase alpha subunit: BJAB0715_03356; geranyl-CoA carboxylase beta subunit: BJAB0715_03359.
  3-(4-Methylpent-3-en-1-yl)pent-2-enedioyl-CoA <=> 3-Hydroxy-3-(4-methylpent-3-en-1-yl)glutaryl-CoA. 3-Hydroxy-3-(4-methylpent-3-en-1-yl)glutaryl-CoA <=> 3-(4-Methylpent-3-en-1-yl)pent-2-enedioyl-CoA + H2O (R03493, EC 4.2.1.57). Catalysed by isohexenylglutaconyl-CoA hydratase: BJAB0715_03357.
  3-Hydroxy-3-(4-methylpent-3-en-1-yl)glutaryl-CoA <=> 7-Methyl-3-oxo-6-octenoyl-CoA. 3-Hydroxy-3-(4-methylpent-3-en-1-yl)glutaryl-CoA <=> 7-Methyl-3-oxo-6-octenoyl-CoA + Acetate (R08090, EC 4.1.3.4). Catalysed by hydroxymethylglutaryl-CoA lyase: BJAB0715_01548, BJAB0715_01588.
  7-Methyl-3-oxo-6-octenoyl-CoA <=> 5-Methylhex-4-enoyl-CoA + Acetyl-CoA. 7-Methyl-3-oxo-6-octenoyl-CoA + CoA <=> 5-Methylhex-4-enoyl-CoA + Acetyl-CoA (R08091, EC 2.3.1.16). Catalysed by acetyl-CoA acyltransferase: BJAB0715_00347.
  (2E)-5-Methylhexa-2,4-dienoyl-CoA <=> 3-Hydroxy-5-methylhex-4-enoyl-CoA. (2E)-5-Methylhexa-2,4-dienoyl-CoA + H2O <=> 3-Hydroxy-5-methylhex-4-enoyl-CoA (R08093, EC 4.2.1.17). Catalysed by enoyl-CoA hydratase: BJAB0715_00154, BJAB0715_01524, BJAB0715_01576; 3-hydroxyacyl-CoA dehydrogenase / enoyl-CoA hydratase / 3-hydroxybutyryl-CoA epimerase: BJAB0715_03253; 3-hydroxyacyl-CoA dehydrogenase / enoyl-CoA hydratase / 3-hydroxybutyryl-CoA epimerase / enoyl-CoA isomerase: BJAB0715_00348.
  3-Hydroxy-5-methylhex-4-enoyl-CoA <=> 5-Methyl-3-oxo-4-hexenoyl-CoA. 3-Hydroxy-5-methylhex-4-enoyl-CoA + NAD+ <=> 5-Methyl-3-oxo-4-hexenoyl-CoA + NADH + H+ (R08094, EC 1.1.1.35). Catalysed by 3-hydroxyacyl-CoA dehydrogenase / enoyl-CoA hydratase / 3-hydroxybutyryl-CoA epimerase: BJAB0715_03253; 3-hydroxyacyl-CoA dehydrogenase / enoyl-CoA hydratase / 3-hydroxybutyryl-CoA epimerase / enoyl-CoA isomerase: BJAB0715_00348.
  5-Methyl-3-oxo-4-hexenoyl-CoA <=> 3-Methylcrotonyl-CoA. 5-Methyl-3-oxo-4-hexenoyl-CoA + CoA <=> 3-Methylcrotonyl-CoA + Acetyl-CoA (R08095, EC 2.3.1.16). Catalysed by acetyl-CoA acyltransferase: BJAB0715_00347.
  2-Aminoethylphosphonate <=> Phosphonoacetaldehyde. 2-Aminoethylphosphonate + Pyruvate <=> Phosphonoacetaldehyde + L-Alanine (R04152, EC 2.6.1.37). Catalysed by 2-aminoethylphosphonate-pyruvate transaminase: BJAB0715_01563.
  O-Phospho-L-serine <=> 3-Phosphonooxypyruvate. O-Phospho-L-serine + 2-Oxoglutarate <=> 3-Phosphonooxypyruvate + L-Glutamate (R04173, EC 2.6.1.52). Catalysed by phosphoserine aminotransferase: BJAB0715_02989.
  2,3,4,5-Tetrahydrodipicolinate <=> (2S,4S)-4-Hydroxy-2,3,4,5-tetrahydrodipicolinate. 2,3,4,5-Tetrahydrodipicolinate + NAD+ + H2O <=> (2S,4S)-4-Hydroxy-2,3,4,5-tetrahydrodipicolinate + NADH + H+ (R04198, EC 1.17.1.8). Catalysed by 4-hydroxy-tetrahydrodipicolinate reductase: BJAB0715_03829.
  2,3,4,5-Tetrahydrodipicolinate <=> (2S,4S)-4-Hydroxy-2,3,4,5-tetrahydrodipicolinate. 2,3,4,5-Tetrahydrodipicolinate + NADP+ + H2O <=> (2S,4S)-4-Hydroxy-2,3,4,5-tetrahydrodipicolinate + NADPH + H+ (R04199, EC 1.17.1.8). Catalysed by 4-hydroxy-tetrahydrodipicolinate reductase: BJAB0715_03829.
  3-Chloro-cis,cis-muconate <=> Protoanemonin. 3-Chloro-cis,cis-muconate <=> Protoanemonin + Hydrochloric acid + CO2 (R05390, EC 5.5.1.1). Catalysed by muconate cycloisomerase: BJAB0715_02102.
  2,3,4,5-Tetrahydrodipicolinate <=> N-Succinyl-2-L-amino-6-oxoheptanedioate. Succinyl-CoA + 2,3,4,5-Tetrahydrodipicolinate + H2O <=> CoA + N-Succinyl-2-L-amino-6-oxoheptanedioate (R04365, EC 2.3.1.117). Catalysed by 2,3,4,5-tetrahydropyridine-2,6-dicarboxylate N-succinyltransferase: BJAB0715_02944.
  N-Succinyl-LL-2,6-diaminoheptanedioate <=> N-Succinyl-2-L-amino-6-oxoheptanedioate. N-Succinyl-LL-2,6-diaminoheptanedioate + 2-Oxoglutarate <=> N-Succinyl-2-L-amino-6-oxoheptanedioate + L-Glutamate (R04475, EC 2.6.1.17). Catalysed by acetylornithine/N-succinyldiaminopimelate aminotransferase: BJAB0715_02200; N-succinyldiaminopimelate aminotransferase: BJAB0715_01693.
  4-Methylmuconolactone <=> 3-Methyl-cis,cis-hexadienedioate (R05300, EC 5.5.1.1). Catalysed by muconate cycloisomerase: BJAB0715_02102.
  trans-3-Chloro-2-propene-1-ol <=> trans-3-Chloroallyl aldehyde. trans-3-Chloro-2-propene-1-ol + NAD+ <=> trans-3-Chloroallyl aldehyde + NADH + H+ (R05233, EC 1.1.1.1). Catalysed by alcohol dehydrogenase: BJAB0715_02302, BJAB0715_03099; S-(hydroxymethyl)glutathione dehydrogenase / alcohol dehydrogenase: BJAB0715_01996; alcohol dehydrogenase: BJAB0715_02408.
  cis-3-Chloro-2-propene-1-ol <=> cis-3-Chloroallyl aldehyde. cis-3-Chloro-2-propene-1-ol + NAD+ <=> cis-3-Chloroallyl aldehyde + NADH + H+ (R05234, EC 1.1.1.1). Catalysed by alcohol dehydrogenase: BJAB0715_02302, BJAB0715_03099; S-(hydroxymethyl)glutathione dehydrogenase / alcohol dehydrogenase: BJAB0715_01996; alcohol dehydrogenase: BJAB0715_02408.
  Phenylacetaldehyde <=> Phenylacetic acid. Phenylacetaldehyde + NAD+ + H2O <=> Phenylacetic acid + NADH + H+ (R02536, EC 1.2.1.39). Catalysed by phenylacetaldehyde dehydrogenase: BJAB0715_02110.
  Benzoylacetyl-CoA <=> Benzoyl-CoA. Benzoylacetyl-CoA + CoA <=> Benzoyl-CoA + Acetyl-CoA (R05506, EC 2.3.1.16). Catalysed by acetyl-CoA acyltransferase: BJAB0715_00347.
  Phenylpropanoate <=> cis-3-(Carboxy-ethyl)-3,5-cyclo-hexadiene-1,2-diol. Phenylpropanoate + Oxygen + NADH + H+ <=> cis-3-(Carboxy-ethyl)-3,5-cyclo-hexadiene-1,2-diol + NAD+ (R06782, EC 1.14.12.19). Catalysed by 3-phenylpropionate/trans-cinnamate dioxygenase ferredoxin reductase component: BJAB0715_01064.
  4-Chlorocatechol <=> 3-Chloro-cis,cis-muconate. 4-Chlorocatechol + Oxygen <=> 3-Chloro-cis,cis-muconate (R04258, EC 1.13.11.1). Catalysed by catechol 1,2-dioxygenase: BJAB0715_02104.
  Urea-1-carboxylate <=> CO2. Urea-1-carboxylate + H2O <=> 2 CO2 + 2 Ammonia (R00005, EC 3.5.1.54). Catalysed by allophanate hydrolase: BJAB0715_01461.
  Ferulate <=> Feruloyl-CoA. Ferulate + CoA + ATP <=> Feruloyl-CoA + Products of ATP breakdown (R05744, EC 6.2.1.34). Catalysed by trans-feruloyl-CoA synthase: BJAB0715_01299.
  1-Hydroxymethylnaphthalene <=> 1-Naphthaldehyde. 1-Hydroxymethylnaphthalene + NAD+ <=> 1-Naphthaldehyde + NADH + H+ (R06917, EC 1.1.1.1). Catalysed by alcohol dehydrogenase: BJAB0715_02302, BJAB0715_03099; S-(hydroxymethyl)glutathione dehydrogenase / alcohol dehydrogenase: BJAB0715_01996; alcohol dehydrogenase: BJAB0715_02408.
  (2-Naphthyl)methanol <=> 2-Naphthaldehyde. (2-Naphthyl)methanol + NAD+ <=> 2-Naphthaldehyde + NADH + H+ (R06927, EC 1.1.1.1). Catalysed by alcohol dehydrogenase: BJAB0715_02302, BJAB0715_03099; S-(hydroxymethyl)glutathione dehydrogenase / alcohol dehydrogenase: BJAB0715_01996; alcohol dehydrogenase: BJAB0715_02408.
  2-Phenylacetamide <=> Phenylacetic acid. 2-Phenylacetamide + H2O <=> Phenylacetic acid + Ammonia (R02540, EC 3.5.1.4). Catalysed by amidase: BJAB0715_02122.
  Thiobenzamide <=> Thiobenzamide S-oxide. Thiobenzamide + Oxygen + NADPH + H+ <=> Thiobenzamide S-oxide + NADP+ + H2O (R07836, EC 1.14.13.-). Catalysed by monooxygenase: BJAB0715_03405.
  Thiobenzamide S-oxide <=> Thiobenzamide S,S-dioxide. Thiobenzamide S-oxide + NADPH + H+ + Oxygen <=> Thiobenzamide S,S-dioxide + NADP+ + H2O (R07837, EC 1.14.13.-). Catalysed by monooxygenase: BJAB0715_03405.
  Benzamide <=> Benzoate. Benzamide + H2O <=> Benzoate + Ammonia (R05590, EC 3.5.1.4). Catalysed by amidase: BJAB0715_02122.
  Trinitrotoluene <=> 4-Hydroxylamino-2,6-dinitrotoluene. Trinitrotoluene + 2 NADPH + 2 H+ <=> 4-Hydroxylamino-2,6-dinitrotoluene + 2 NADP+ + H2O (R08014, EC 1.-.-.-). Catalysed by nitroreductase / dihydropteridine reductase: BJAB0715_02420.
  Trinitrotoluene <=> 4-Hydroxylamino-2,6-dinitrotoluene. Trinitrotoluene + 2 NADH + 2 H+ <=> 4-Hydroxylamino-2,6-dinitrotoluene + 2 NAD+ + H2O (R08017, EC 1.-.-.-). Catalysed by nitroreductase / dihydropteridine reductase: BJAB0715_02420.
  Trinitrotoluene <=> 2-Hydroxylamino-4,6-dinitrotoluene. Trinitrotoluene + 2 NADH + 2 H+ <=> 2-Hydroxylamino-4,6-dinitrotoluene + 2 NAD+ + H2O (R08042, EC 1.-.-.-). Catalysed by nitroreductase / dihydropteridine reductase: BJAB0715_02420.
  Nerol <=> cis-Citral. Nerol + NADP+ <=> cis-Citral + NADPH + H+ (R08083, EC 1.1.1.183). Catalysed by alcohol/geraniol dehydrogenase (NADP+): BJAB0715_03822.
  Links (R)-(+)-Citronellal and Citronellate. (R)-(+)-Citronellal + NAD+ + H2O <=> Citronellate + NADH + H+ (R08087, EC 1.2.1.-). Catalysed by citronellol/citronellal dehydrogenase: BJAB0715_03360.
  Citronellate <=> Citronellyl-CoA. Citronellate + CoA + ATP <=> Citronellyl-CoA + AMP + Diphosphate (R08088, EC 6.2.1.-). Catalysed by citronellyl-CoA synthetase: BJAB0715_00436.
  Citronellyl-CoA <=> Geranoyl-CoA. Citronellyl-CoA + Acceptor <=> Geranoyl-CoA + Reduced acceptor (R08089, EC 1.3.99.-). Catalysed by citronellyl-CoA dehydrogenase: BJAB0715_03358.
  Links (S)-(-)-Citronellal and Citronellate. (S)-(-)-Citronellal + NAD+ + H2O <=> Citronellate + NADH + H+ (R08096, EC 1.2.1.-). Catalysed by citronellol/citronellal dehydrogenase: BJAB0715_03360.
  2-Fluorobenzoate <=> 2-Fluorocyclohexadiene-cis,cis-1,2-diol-1-carboxylate. 2-Fluorobenzoate + NADH + H+ + Oxygen <=> 2-Fluorocyclohexadiene-cis,cis-1,2-diol-1-carboxylate + NAD+ (R08100, EC 1.14.12.10). Catalysed by benzoate/toluate 1,2-dioxygenase subunit alpha: BJAB0715_01374; benzoate/toluate 1,2-dioxygenase subunit beta: BJAB0715_01373; benzoate/toluate 1,2-dioxygenase reductase component: BJAB0715_01372.
  2-Fluorobenzoate <=> 6-Fluorocyclohexadiene-cis,cis-1,2-diol-1-carboxylate. 2-Fluorobenzoate + NADH + H+ + Oxygen <=> 6-Fluorocyclohexadiene-cis,cis-1,2-diol-1-carboxylate + NAD+ (R08101, EC 1.14.12.10). Catalysed by benzoate/toluate 1,2-dioxygenase subunit alpha: BJAB0715_01374; benzoate/toluate 1,2-dioxygenase subunit beta: BJAB0715_01373; benzoate/toluate 1,2-dioxygenase reductase component: BJAB0715_01372.
  3-Fluorocatechol <=> 2-Fluoro-cis,cis-muconate. 3-Fluorocatechol + Oxygen <=> 2-Fluoro-cis,cis-muconate (R08114, EC 1.13.11.1). Catalysed by catechol 1,2-dioxygenase: BJAB0715_02104.
  4-Fluorocatechol <=> 3-Fluoro-cis,cis-muconate. 4-Fluorocatechol + Oxygen <=> 3-Fluoro-cis,cis-muconate (R08115, EC 1.13.11.1). Catalysed by catechol 1,2-dioxygenase: BJAB0715_02104.
  3-Fluoro-cis,cis-muconate <=> 4-Fluoromuconolactone (R08116, EC 5.5.1.1). Catalysed by muconate cycloisomerase: BJAB0715_02102.
  3-Fluorobenzoate <=> 3-Fluorocyclohexadiene-cis,cis-1,2-diol-1-carboxylate. 3-Fluorobenzoate + NADH + Oxygen + H+ <=> 3-Fluorocyclohexadiene-cis,cis-1,2-diol-1-carboxylate + NAD+ (R08108, EC 1.14.12.10). Catalysed by benzoate/toluate 1,2-dioxygenase subunit alpha: BJAB0715_01374; benzoate/toluate 1,2-dioxygenase subunit beta: BJAB0715_01373; benzoate/toluate 1,2-dioxygenase reductase component: BJAB0715_01372.
  3-Fluorocyclohexadiene-cis,cis-1,2-diol-1-carboxylate <=> 3-Fluorocatechol. 3-Fluorocyclohexadiene-cis,cis-1,2-diol-1-carboxylate + NAD+ <=> 3-Fluorocatechol + NADH + CO2 + H+ (R08111, EC 1.3.1.25). Catalysed by dihydroxycyclohexadiene carboxylate dehydrogenase: BJAB0715_01371.
  3-Fluorobenzoate <=> 5-Fluorocyclohexadiene-cis,cis-1,2-diol-1-carboxylate. 3-Fluorobenzoate + NADH + H+ + Oxygen <=> 5-Fluorocyclohexadiene-cis,cis-1,2-diol-1-carboxylate + NAD+ (R08109, EC 1.14.12.10). Catalysed by benzoate/toluate 1,2-dioxygenase subunit alpha: BJAB0715_01374; benzoate/toluate 1,2-dioxygenase subunit beta: BJAB0715_01373; benzoate/toluate 1,2-dioxygenase reductase component: BJAB0715_01372.
  5-Fluorocyclohexadiene-cis,cis-1,2-diol-1-carboxylate <=> 4-Fluorocatechol. 5-Fluorocyclohexadiene-cis,cis-1,2-diol-1-carboxylate + NAD+ <=> 4-Fluorocatechol + NADH + CO2 + H+ (R08112, EC 1.3.1.25). Catalysed by dihydroxycyclohexadiene carboxylate dehydrogenase: BJAB0715_01371.
  4-Fluorobenzoate <=> 4-Fluorocyclohexadiene-cis,cis-1,2-diol-1-carboxylate. 4-Fluorobenzoate + NADH + H+ + Oxygen <=> 4-Fluorocyclohexadiene-cis,cis-1,2-diol-1-carboxylate + NAD+ (R08110, EC 1.14.12.10). Catalysed by benzoate/toluate 1,2-dioxygenase subunit alpha: BJAB0715_01374; benzoate/toluate 1,2-dioxygenase subunit beta: BJAB0715_01373; benzoate/toluate 1,2-dioxygenase reductase component: BJAB0715_01372.
  4-Fluorocyclohexadiene-cis,cis-1,2-diol-1-carboxylate <=> 4-Fluorocatechol. 4-Fluorocyclohexadiene-cis,cis-1,2-diol-1-carboxylate + NAD+ <=> 4-Fluorocatechol + NADH + CO2 + H+ (R08113, EC 1.3.1.25). Catalysed by dihydroxycyclohexadiene carboxylate dehydrogenase: BJAB0715_01371.
  Tetrachlorocatechol <=> Tetrachloro-cis,cis-muconate. Tetrachlorocatechol + Oxygen <=> Tetrachloro-cis,cis-muconate (R09134, EC 1.13.11.1). Catalysed by catechol 1,2-dioxygenase: BJAB0715_02104.
  (R)-Lactate <=> Methylglyoxal. (R)-Lactate <=> Methylglyoxal + H2O (R09796, EC 4.2.1.130). Catalysed by D-lactate dehydratase / protein deglycase: BJAB0715_03166.
  Links beta-Citronellol and (R)-(+)-Citronellal. beta-Citronellol + NAD+ <=> (R)-(+)-Citronellal + NADH + H+ (R10125, EC 1.1.1.-). Catalysed by citronellol/citronellal dehydrogenase: BJAB0715_03360.
  Links (-)-Citronellol and (S)-(-)-Citronellal. (-)-Citronellol + NAD+ <=> (S)-(-)-Citronellal + NADH + H+ (R10126, EC 1.1.1.-). Catalysed by citronellol/citronellal dehydrogenase: BJAB0715_03360.
  Methanesulfonic acid <=> Sulfite. Methanesulfonic acid + Reduced FMN + Oxygen <=> FMN + Sulfite + H2O + Formaldehyde (R10206, EC 1.14.14.34, 1.14.14.5). Catalysed by FMN reductase: BJAB0715_03684; alkanesulfonate monooxygenase: BJAB0715_00066.
  2-Aminoethylphosphonate <=> Phosphonoacetaldehyde. 2-Aminoethylphosphonate + Oxygen + H2O <=> Phosphonoacetaldehyde + Ammonia + Hydrogen peroxide (R13389, EC 1.5.3.27). Catalysed by 2-(methylaminoethyl)phosphonate oxidase: BJAB0715_01562.
  3,24-Dioxocholest-4-en-26-oyl-CoA <=> 3-Oxochol-4-en-24-oyl-CoA. 3,24-Dioxocholest-4-en-26-oyl-CoA + CoA <=> 3-Oxochol-4-en-24-oyl-CoA + Propanoyl-CoA (R13467, EC 2.3.1.16). Catalysed by acetyl-CoA acyltransferase: BJAB0715_00347.
  3,22-Dioxochol-4-en-24-oyl-CoA <=> 3-Oxopregnene-20-carboxyl-CoA. 3,22-Dioxochol-4-en-24-oyl-CoA + CoA <=> 3-Oxopregnene-20-carboxyl-CoA + Acetyl-CoA (R13471, EC 2.3.1.16). Catalysed by acetyl-CoA acyltransferase: BJAB0715_00347.
  3-[(3aS,4S,5R,7aS)-5-Hydroxy-7a-methyl-1-oxooctahydro-1H-inden-4-yl]-3-oxopropanoyl-CoA <=> (3aS,4S,5R,7aS)-5-Hydroxy-7a-methyl-1-oxooctahydro-1H-indene-4-carboxyl-CoA + Acetyl-CoA. 3-[(3aS,4S,5R,7aS)-5-Hydroxy-7a-methyl-1-oxooctahydro-1H-inden-4-yl]-3-oxopropanoyl-CoA + CoA <=> (3aS,4S,5R,7aS)-5-Hydroxy-7a-methyl-1-oxooctahydro-1H-indene-4-carboxyl-CoA + Acetyl-CoA (R13479, EC 2.3.1.16). Catalysed by acetyl-CoA acyltransferase: BJAB0715_00347.
  9-Carboxy-6-methyl-3,7-dioxononanoyl-CoA <=> 7-Carboxy-4-methyl-5-oxoheptanoyl-CoA. 9-Carboxy-6-methyl-3,7-dioxononanoyl-CoA + CoA <=> 7-Carboxy-4-methyl-5-oxoheptanoyl-CoA + Acetyl-CoA (R13483, EC 2.3.1.16). Catalysed by acetyl-CoA acyltransferase: BJAB0715_00347.
  Guanidine <=> Carboxyguanidine. ATP + Guanidine + HCO3- <=> ADP + Orthophosphate + Carboxyguanidine (R13626, EC 6.3.4.26). Catalysed by urea/guanidine carboxylase: BJAB0715_01455.
  Carboxyguanidine <=> Urea-1-carboxylate. Carboxyguanidine + H2O <=> Urea-1-carboxylate + Ammonia (R13628, EC 3.5.1.140). Catalysed by carboxyguanidine deiminase: BJAB0715_01453; carboxyguanidine deiminase: BJAB0715_01454.

## Other genes on the map
  BJAB0715_03250: putative acyl-CoA transferases/carnitine dehydratase [K01796; EC 5.1.99.4]
  BJAB0715_01836: Ferredoxin [K04755]
  BJAB0715_03685: Coenzyme F420-dependent N5,N10-methylene tetrahydromethanopterin reductase-related flavin-dependent oxidoreductase [K17228; EC 1.14.14.35]
  BJAB0715_01301: Enoyl-CoA hydratase/carnithine racemase [K18383; EC 4.1.2.61]

This pathway is Microbial metabolism in diverse environments - Acinetobacter baumannii BJAB0715.
KEGG pathway abab01120

## Modules complete in this genome
  Pentose phosphate pathway, non-oxidative phase, fructose-6P => ribose-5P (M00007)
  Benzoate degradation, benzoate => catechol / methylbenzoate => methylcatechol (M00551)
  Anthranilate degradation, anthranilate => catechol (M00637)
  Catechol ortho-cleavage, catechol => 3-oxoadipate (M00568)
  Phosphate acetyltransferase-acetate kinase pathway, acetyl-CoA => acetate (M00579)
  CAM (Crassulacean acid metabolism), dark (M00168)
  Methylcitrate cycle (M00982)
